CreolePotato (oquinterol/GEMs-Phureja-Creole): L-methionine biosynthesis I
Organism: an organism or community that the file does not name
3 reactions and 8 genes.
The model file names no subsystems; reactions are grouped by the subsystem or pathway that their identifiers have in BiGG, VMH, KEGG or MetaCyc, so a group may be only a fragment of its pathway.

- Homocysteine + 5-Methyltetrahydropteroyltri-L-glutamate <-> L-Methionine + H4PteGlu3 in the cytosol. 5-methyltetrahydropteroyltri-L-glutamate:L-homocysteine S-methyltransferase (EC 2.1.1.14), encoded by g11777.t1 or g14239.t1 or g173358.t1 or g174215.t1 or g1919.t1 or g2985.t1 or g6019.t1 or g8429.t1.
- Homocysteine + 5-Methyltetrahydropteroyltri-L-glutamate <-> L-Methionine + H4PteGlu3 in the d0. 5-methyltetrahydropteroyltri-L-glutamate:L-homocysteine S-methyltransferase (EC 2.1.1.14), encoded by g11777.t1 or g14239.t1 or g173358.t1 or g174215.t1 or g1919.t1 or g2985.t1 or g6019.t1 or g8429.t1.
- Homocysteine + 5-Methyltetrahydropteroyltri-L-glutamate <-> L-Methionine + H4PteGlu3 in the compartment x0. 5-methyltetrahydropteroyltri-L-glutamate:L-homocysteine S-methyltransferase (EC 2.1.1.14), encoded by g11777.t1 or g14239.t1 or g173358.t1 or g174215.t1 or g1919.t1 or g2985.t1 or g6019.t1 or g8429.t1.